AGORA 1.03 Lactobacillus coleohominis 101-4-CHN: Glyoxylate and dicarboxylate metabolism
Organism: Lactobacillus coleohominis 101-4-CHN
5 reactions and 5 genes.

1. Glycoaldehyde:CO2 ligase
   CO2 + glycolaldehyde → H+ + 3-hydroxypyruvate  (cytosol)
   Genes: g.2455.peg.888

2. Phosphoglycolate Phosphatase, EC 3.1.3.18
   2-phosphonatoglycolate(3-) + H2O → glycolate + phosphate  (cytosol)
   Genes: g.2455.peg.1091 or g.2455.peg.961

3. tartronate semialdehyde reductase, EC 1.1.1, 1.1.1.60
   2-Hydroxy-3-oxopropanoate + H+ + NADH ⇌ D-glycerate + NAD+  (cytosol)
   Genes: g.2455.peg.73 or g.2455.peg.73

4. Glycerate Kinase, EC 2.7.1.165, 2.7.1.31
   ATP + D-glycerate → D-Glycerate 2-phosphate + ADP + H+  (cytosol)
   Genes: g.2455.peg.239

5. tartronate semialdehyde reductase, NADP
   2-Hydroxy-3-oxopropanoate + H+ + NADPH → D-glycerate + NADP+  (cytosol)
   Genes: g.2455.peg.73 or g.2455.peg.73